Cardiolipin Biosynthesis CL(i-14:0/i-15:0/22:0/25:0) (PW449771)

Organism: Homo sapiens
Category: Metabolic

Reactions among these elements
1. Dihydroxyacetone phosphate + NADH => Glycerol 3-phosphate + NAD; catalyst: Glycerol-3-phosphate dehydrogenase [NAD(+)], cytoplasmic (GPD1)
2. Isotetradecanoyl-CoA + Glycerol 3-phosphate => Coenzyme A + LysoPA(i-14:0/0:0); catalyst: Glycerol-3-phosphate acyltransferase (GPAM)
3. LysoPA(i-14:0/0:0) + Isopentadecanoyl-CoA => PA(i-14:0/i-15:0) + Coenzyme A; catalyst: 1-Acyl-sn-glycerol-3-phosphate acyltransferase epsilon (AGPAT5)
4. Cytidine triphosphate + PA(i-14:0/i-15:0) => Pyrophosphate + CDP-DG(i-14:0/i-15:0); catalyst: Phosphatidate cytidylyltransferase 2 (CDS2)
5. CDP-DG(i-14:0/i-15:0) + Glycerol 3-phosphate => PGP(i-14:0/i-15:0) + Cytidine monophosphate; catalyst: CDP-diacylglycerol--glycerol-3-phosphate 3-phosphatidyltransferase, mitochondrial (PGS1)

Proteins
Glycerol-3-phosphate dehydrogenase [NAD(+)], cytoplasmic (GPD1, P21695); 1-Acyl-sn-glycerol-3-phosphate acyltransferase epsilon (AGPAT5, Q9NUQ2); Phosphatidate cytidylyltransferase 2 (CDS2, O95674); CDP-diacylglycerol--glycerol-3-phosphate 3-phosphatidyltransferase, mitochondrial (PGS1, Q32NB8); Phosphatidylglycerophosphatase and protein-tyrosine phosphatase 1 (PTPMT1, Q8WUK0); Cardiolipin synthase (CRLS1, Q9UJA2); Glycerol-3-phosphate acyltransferase

Genes in the diagram
GPAM

Metabolites
CDP-DG(22:0/25:0); CDP-DG(i-14:0/i-15:0); Coenzyme A; Cytidine monophosphate; Cytidine triphosphate; Dihydroxyacetone phosphate; Glycerol 3-phosphate; Hydrogen Ion; Isopentadecanoyl-CoA; Isotetradecanoyl-CoA; LysoPA(i-14:0/0:0); NAD; NADH; PA(i-14:0/i-15:0); PG(16:0/16:0); PGP(i-14:0/i-15:0); Phosphate; Pyrophosphate; Water

Summary
Cardiolipin (CL) is an important component of the inner mitochondrial membrane where it constitutes about 20% of the total lipid composition. It is essential for the optimal function of numerous enzymes that are involved in mitochondrial energy metabolism (Wikipedia). Cardiolipin biosynthesis occurs mainly in the mitochondria, but there also exists an alternative synthesis route for CDP-diacylglycerol that takes place in the endoplasmic reticulum. This second route may supplement this pathway. All membrane-localized enzymes are coloured dark green in the image. First, dihydroxyacetone phosphate (or glycerone phosphate) from glycolysis is used by the cytosolic enzyme glycerol-3-phosphate dehydrogenase [NAD(+)] to synthesize sn-glycerol 3-phosphate. Second, the mitochondrial outer membrane enzyme glycerol-3-phosphate acyltransferase esterifies an acyl-group to the sn-1 position of sn-glycerol 3-phosphate to form 1-acyl-sn-glycerol 3-phosphate (lysophosphatidic acid or LPA). Third, the enzyme 1-acyl-sn-glycerol-3-phosphate acyltransferase converts LPA into phosphatidic acid (PA or 1,2-diacyl-sn-glycerol 3-phosphate) by esterifying an acyl-group to the sn-2 position of the glycerol backbone. PA is then transferred to the inner mitochondrial membrane to continue cardiolipin synthesis. Fourth, magnesium-dependent phosphatidate cytidylyltransferase catalyzes the conversion of PA into CDP-diacylglycerol. Fifth, CDP-diacylglycerol--glycerol-3-phosphate 3-phosphatidyltransferase synthesizes phosphatidylglycerophosphate (PGP). Sixth, phosphatidylglycerophosphatase and protein-tyrosine phosphatase dephosphorylates PGP to form phosphatidylglycerol (PG). Last, cardiolipin synthase catalyzes the synthesis of cardiolipin by transferring a phosphatidyl group from a second CDP-diacylglycerol to PG. It requires a divalent metal cation cofactor.

References
PMID 16678169, PMID 21173190, PMID 22409430, PMID 16460752